One subsystem of KBase model GCF_000973085.1, a genome-scale metabolic model of Sneathia vaginalis: 3 reactions and 2 genes.
The model file names no subsystems; reactions are grouped by the subsystem or pathway that their identifiers have in BiGG, VMH, KEGG or MetaCyc, so a group may be only a fragment of its pathway.

- ATP + L-Tyrosine + L-Cysteine + 1-deoxy-D-xylulose5-phosphate => H2O + CO2 + PPi + AMP + L-Alanine + 2 H+ + 4-Methyl-5--2-phosphoethyl-thiazole + 4-Hydroxy-benzylalcohol in the cytosol. thiazole phosphate synthesis, encoded by VC03_RS04660 and VC03_RS01625.
- 3 Fumarate + ProtoporphyrinogenIX => 3 Succinate + Protoporphyrin in the cytosol. protoporphyrinogen oxidase (anaerobic) (EC 1.3.3.4), no gene assigned.
- S-Adenosyl-L-methionine + 2-Demethylmenaquinone 8 => S-Adenosyl-homocysteine + H+ + Menaquinone 8 in the cytosol. S-adenosylmethione:2-demethylmenaquinone methyltransferase, no gene assigned.

Genes: VC03_RS04660, VC03_RS01625

Subsystem: Cofactor and Prosthetic Group Biosynthesis